E_coli_KTE31_388739.3_gf_NN (MGXlab/DNNGIOR): Propanoate metabolism
Organism: an organism or community that the file does not name
4 reactions.
The model file names no subsystems; reactions are grouped by the subsystem or pathway that their identifiers have in BiGG, VMH, KEGG or MetaCyc, so a group may be only a fragment of its pathway.

1. Acetoacetyl-CoA:acetate CoA-transferase (rxn00990_c0), EC 2.8.3.-, 2.8.3.8
   Acetate + Acetoacetyl-CoA ⇌ Acetyl-CoA + Acetoacetate  (cytosol)

2. Glycerone-phosphate phospho-lyase (rxn00748_c0), EC 4.2.3.3
   Glycerone-phosphate → Phosphate + 2-Oxopropanal  (cytosol)

3. Propinol adenylate:CoA ligase (AMP-forming) (rxn00675_c0), EC 6.2.1.1, 6.2.1.17
   Propionyladenylate + CoA → AMP + H+ + Propionyl-CoA  (cytosol)

4. acetyl-CoA:phosphate acetyltransferase (rxn00670_c0), EC 2.3.1.-, 2.3.1.222, 2.3.1.8
   Phosphate + Propionyl-CoA ⇌ Propionyl phosphate + CoA  (cytosol)